1496.6006.PATRIC.KEGGprot.bhi (csbl/cdifficile_diet_interactions): Arginine and proline metabolism
Organism: an organism or community that the file does not name
23 reactions and 49 genes.
The model file names no subsystems; reactions are grouped by the subsystem or pathway that their identifiers have in BiGG, VMH, KEGG or MetaCyc, so a group may be only a fragment of its pathway.
Gene identifiers with a prefix, such as cdf:CD630_08910, appear to be sequence matches in KEGG and can belong to other species.

1. Agmatinase, EC 3.5.3.11
   Agmatine + H2O => Urea + Putrescine  (cytosol)
   Genes: cdf:CD630_08910

2. Acetyl-Coa:Putrescine N-Acetyltransferase, EC 2.3.1.57
   Acetyl-CoA + Putrescine => N-Acetylputrescine + CoA + H+  (cytosol)
   Genes: cad:Curi_c28520 or cdf:CD630_12120 or bmyc:DJ92_5606 or fno:Fnod_1206 or erd:G7062_03840

3. L-erythro-4-Hydroxyglutamate:2-oxoglutarate aminotransferase, EC 2.6.1.1, 2.6.1.23
   (2S,4R)-2-amino-4-hydroxypentanedioate + 2-Oxoglutarate <=> (2R)-2-hydroxy-4-oxopentanedioate + L-Glutamate  (cytosol)
   Genes: cdf:CD630_13390 or cdf:CD630_01070 or pdc:CDIF630_03092 or phar:NCTC13077_00461

4. Amino-Acid N-Acetyltransferase, EC 2.3.1.1
   Acetyl-CoA + L-Glutamate => CoA + N-Acetyl-L-glutamate + H+  (cytosol)
   Genes: dsy:DSY1415 or cdf:CD630_20330 or mfz:AOB57_009545 or psyt:DSAG12_03930 or ade:Adeh_1022

5. 2-N-acetyl-L-ornithine:L-glutamate N-acetyltransferase, EC 2.3.1.35
   N-Acetylornithine + L-Glutamate <=> Ornithine + N-Acetyl-L-glutamate  (cytosol)
   Genes: cdf:CD630_20330

6. Carbamoyl-phosphate:L-ornithine carbamoyltransferase, EC 2.1.3.3
   Ornithine + Carbamoylphosphate => Citrulline + Phosphate + H+  (cytosol)
   Genes: cdf:CD630_20300 or csci:HDCHBGLK_00892

7. N-acetyl-L-citrulline amidohydrolase, EC 3.5.1.16
   N-Acetyl-L-citrulline + H2O <=> Acetate + Citrulline  (cytosol)
   Genes: cdf:CD630_03030

8. 2-N-acetyl-L-ornithine amidohydrolase, EC 3.5.1.14, 3.5.1.16
   H2O + N-Acetylornithine <=> Acetate + Ornithine  (cytosol)
   Genes: cdf:CD630_03030

9. L-Ornithine Ammonia-Lyase (Cyclizing; L-Proline-Forming), EC 4.3.1.12
   Ornithine => L-Proline + NH3  (cytosol)
   Genes: cdf:CD630_05440

10. 1-pyrroline-5-carboxylate reductase, EC 1.5.1.2
   L-Proline + NADP <=> 1-Pyrroline-5-carboxylate + NADPH + 2 H+  (cytosol)
   Genes: tphg:FUT81_06700 or fpla:A4U99_07255 or cdf:CD630_32810 or aka:TKWG_11425 or cdf:CD630_14950

11. 1-pyrroline-5-carboxylate reductase, EC 1.5.1.2
   NAD + L-Proline <=> NADH + 2 H+ + 1-Pyrroline-5-carboxylate  (cytosol)
   Genes: tphg:FUT81_06700 or fpla:A4U99_07255 or cdf:CD630_32810 or aka:TKWG_11425 or cdf:CD630_14950

12. Proline Racemase, EC 5.1.1.4
   L-Proline => D-Proline  (cytosol)
   Genes: apra:G3A50_21160 or cdf:CD630_32370

13. 5-Aminopentanoate:lipoate oxidoreductase (cyclizing), EC 1.21.4.1
   (R)-Lipoic acid + 5-Aminopentanoate <=> D-Proline + Dihydrolipoate  (cytosol)
   Genes: ccha:ELD05_12230 or btp:D805_1400 or cdf:CD630_32440 or toc:Toce_1683 or toc:Toce_1679 or aft:BBF96_15365 or cdf:CD630_32410 or cdf:CD630_04420 or deu:DBW_0111

14. Ornithine Decarboxylase, EC 4.1.1.17
   Ornithine + H+ => CO2 + Putrescine  (cytosol)
   Genes: nsh:GXM_10276

15. 4-Guanidinobutanamide amidohydrolase, EC 3.5.1.4
   4-Guanidinobutanamide + H2O => 4-Guanidinobutanoate + NH3  (cytosol)
   Genes: fbt:D770_25305 or lagg:B0E33_10030 or vei:Veis_0353

16. Creatinine amidohydrolase, EC 3.5.2.10
   Creatinine + H2O <=> Creatine  (cytosol)
   Genes: crs:FQB35_12790

17. rxn05124, EC 1.4.3.-, 1.4.3.M3
   gamma-L-Glutamylputrescine + H2O + O2 => gamma-glutamyl-gamma-butyraldehyde + NH3 + H2O2  (cytosol)
   Genes: btt:HD73_0482 or bcoh:BC6307_06830

18. Urea-1-carboxylate amidohydrolase, EC 3.5.1.54
   Allophanate + H2O + 3 H+ => 2 CO2 + 2 NH3  (cytosol)
   Genes: ndp:E2C04_14660 or rle:pRL100433

19. Creatinine iminohydrolase, EC 3.5.4.1, 3.5.4.21
   H2O + H+ + Creatinine <=> N-Methylhydantoin + NH3  (cytosol)
   Genes: loki:Lokiarch_40350

20. N-Methylimidazolidine-2,4-dione amidohydrolase (ATP-hydrolysing), EC 3.5.2.14
   N-Methylhydantoin + 2 H2O + ATP => N-Carbamoylsarcosine + ADP + Phosphate + 2 H+  (cytosol)
   Genes: rhu:A3Q40_03845 or emu:EMQU_0249

21. Atp:L-Arginine Nomega-Phosphotransferase, EC 2.7.3.3
   ATP + L-Arginine <=> Phosphoarginine + ADP + H+  (cytosol)
   Genes: nsa:Nitsa_0767

22. N4-Acetylaminobutanal:NAD+ oxidoreductase, EC 1.2.1.3
   N4-Acetylaminobutanal + H2O + NAD <=> 4-Acetamidobutanoate + NADH + 2 H+  (cytosol)
   Genes: cdf:CD630_22060

23. 4-Aminobutyraldehyde:NAD+ oxidoreductase, EC 1.2.1.3
   4-Aminobutanal + H2O + NADP <=> GABA + NADPH + 2 H+  (cytosol)
   Genes: cdf:CD630_22060

Genes: dsy:DSY1415, cdf:CD630_20330, mfz:AOB57_009545, psyt:DSAG12_03930, ade:Adeh_1022, cdf:CD630_08910, cdf:CD630_13390, cdf:CD630_01070, pdc:CDIF630_03092, phar:NCTC13077_00461, rhu:A3Q40_03845, emu:EMQU_0249, fbt:D770_25305, lagg:B0E33_10030, vei:Veis_0353, ccha:ELD05_12230, btp:D805_1400, cdf:CD630_32440, toc:Toce_1683, toc:Toce_1679, aft:BBF96_15365, cdf:CD630_32410, cdf:CD630_04420, deu:DBW_0111, cad:Curi_c28520, cdf:CD630_12120, bmyc:DJ92_5606, fno:Fnod_1206, erd:G7062_03840, tphg:FUT81_06700, fpla:A4U99_07255, cdf:CD630_32810, aka:TKWG_11425, cdf:CD630_14950, crs:FQB35_12790, cdf:CD630_20300, csci:HDCHBGLK_00892, apra:G3A50_21160, cdf:CD630_32370, cdf:CD630_05440, btt:HD73_0482, bcoh:BC6307_06830, ndp:E2C04_14660, rle:pRL100433, loki:Lokiarch_40350, nsa:Nitsa_0767, cdf:CD630_03030, cdf:CD630_22060, nsh:GXM_10276